One subsystem of AGORA2 Streptococcus mutans 11SSST2, a genome-scale metabolic model of Streptococcus mutans 11SSST2, version 2.01: 14 reactions and 25 genes.

- L-aspartate + ATP → 4-Phospho-L-aspartate + ADP in the cytosol. aspartate kinase, irreversible, encoded by SMU33_RS07180 or (WP_002275153.1 or SMU33_RS03715).
- L-Aspartate 4-semialdehyde + NADP+ + phosphate ⇌ 4-Phospho-L-aspartate + H+ + NADPH in the cytosol. aspartate-semialdehyde dehydrogenase (EC 1.2.1.11), encoded by (WP_002264294.1 or SMU33_RS02970) or (SMU33_RS02970 or WP_002264294.1).
- Choline + NAD+ → betaine aldehyde + H+ + NADH in the cytosol. choline dehydrogenase (EC 1.1.1.-, 1.1.1.1), encoded by SMU33_RS00870 or SMU33_RS01495.
- S-Aminomethyldihydrolipoylprotein + 5,6,7,8-Tetrahydrofolate → Dihydrolipolprotein + 5,10-Methylenetetrahydrofolate + Ammonium in the cytosol. glycine cleavage complex (EC 2.1.2.10), encoded by WP_002275347.1 or SMU33_RS01610.
- Dihydrolipolprotein + NAD+ → H+ + Lipoylprotein + NADH in the cytosol. glycine-cleavage complex (EC 1.8.1.4), encoded by WP_002275413.1.
- L-serine + 5,6,7,8-Tetrahydrofolate ⇌ Glycine + H2O + 5,10-Methylenetetrahydrofolate in the cytosol. Glycine Hydroxymethyltransferase, Reversible (EC 2.1.2.1), encoded by WP_002266756.1 or SMU33_RS06025.
- L-homoserine + NAD+ ⇌ L-Aspartate 4-semialdehyde + H+ + NADH in the cytosol. homoserine dehydrogenase (NADH) (EC 1.1.1.3), encoded by (WP_002262829.1 or SMU33_RS02865) or (WP_002262829.1 or SMU33_RS02865).
- L-homoserine + NADP+ ⇌ L-Aspartate 4-semialdehyde + H+ + NADPH in the cytosol. homoserine dehydrogenase (NADPH) (EC 1.1.1.3), encoded by (SMU33_RS02865 or WP_002262829.1) or (WP_002262829.1 or SMU33_RS02865).
- ATP + L-homoserine → ADP + H+ + O-phosphonato-L-homoserine(2-) in the cytosol. homoserine kinase (EC 2.7.1.39), encoded by SMU33_RS02870 or thrB.
- H2O + O-phosphonato-L-homoserine(2-) → phosphate + L-threonine in the cytosol. Threonine Synthase (EC 4.2.3.1), encoded by thrC or SMU33_RS06275.
- L-threonine → 2-Oxobutanoate + Ammonium in the cytosol. L-Threonine Deaminase (EC 4.3.1.19), encoded by SMU33_RS03350 or WP_002262759.1.
- 3-Phospho-D-glycerate + NAD+ ⇌ 3-phosphonatooxypyruvate(3-) + H+ + NADH in the cytosol. 3-Phospho-D-glycerateNAD+ 2-oxidoreductase (EC 1.1.1.95), encoded by WP_002262691.1 or SMU33_RS07625.
- 3-phosphonatooxypyruvate(3-) + L-glutamate → 2-Oxoglutarate + O-Phospho-L-serine in the cytosol. Phosphoserine Transaminase (EC 2.6.1.52), encoded by SMU33_RS07610 or WP_002268999.1.
- H2O + O-Phospho-L-serine → phosphate + L-serine in the cytosol. Phosphoserine Phosphatase (L-Serine) (EC 3.1.3.3), encoded by SMU33_RS07095.

Subsystem: Glycine, serine, alanine, and threonine metabolism